One subsystem of KBase model GCF_000737595.1, a genome-scale metabolic model of Synechococcus sp. KORDI-52: 11 reactions and 11 genes.
The model file names no subsystems; reactions are grouped by the subsystem or pathway that their identifiers have in BiGG, VMH, KEGG or MetaCyc, so a group may be only a fragment of its pathway.

1. 5-Amino-2-oxopentanoate:2-oxoglutarate aminotransferase, EC 2.6.1.9
   2-Oxoglutarate + L-histidinol-phosphate ⇌ L-Glutamate + imidazole acetol-phosphate  (cytosol)
   Genes: KR52_RS03650

2. 1-(5-phospho-D-ribosyl)-ATP:diphosphate phospho-alpha-D-ribosyl-transferase, EC 2.4.2.17
   ATP + PRPP → PPi + H+ + Phosphoribosyl-ATP  (cytosol)
   Genes: KR52_RS11145 or KR52_RS08710

3. Phosphoribosyl-ATP pyrophosphohydrolase, EC 3.6.1.31
   H2O + Phosphoribosyl-ATP → PPi + 2 H+ + Phosphoribosyl-AMP  (cytosol)
   Genes: KR52_RS10900

4. 1-(5-phospho-D-ribosyl)-AMP 1,6-hydrolase, EC 3.5.4.19
   H2O + Phosphoribosyl-AMP ⇌ phosphoribosylformiminoaicar-phosphate  (cytosol)
   Genes: KR52_RS10900

5. N-(5'-Phospho-D-ribosylformimino)-5-amino-1- (5''-phospho-D-ribosyl)-4-imidazolecarboxamide ketol-isomerase, EC 5.3.1.16
   H+ + phosphoribosylformiminoaicar-phosphate ⇌ phosphoribulosylformimino-AICAR-phosphate  (cytosol)
   Genes: KR52_RS06575

6. Imidazole-glycerol-3-phosphate synthase, EC 2.4.2.-, 4.1.3.-, 4.3.2.10
   L-Glutamine + phosphoribulosylformimino-AICAR-phosphate → L-Glutamate + 2 H+ + D-erythro-imidazol-glycerol-phosphate + AICAR  (cytosol)
   Genes: KR52_RS11720 and KR52_RS06210

7. D-erythro-1-(Imidazol-4-yl)glycerol 3-phosphate hydro-lyase, EC 4.2.1.19
   D-erythro-imidazol-glycerol-phosphate → H2O + imidazole acetol-phosphate  (cytosol)
   Genes: KR52_RS01325

8. L-Histidinol-phosphate phosphohydrolase, EC 3.1.3.15
   H2O + L-histidinol-phosphate → Phosphate + L-Histidinol  (cytosol)
   Genes: KR52_RS04270

9. L-Histidinol:NAD+ oxidoreductase, EC 1.1.1.23
   NAD + L-Histidinol ⇌ NADH + H+ + L-Histidinal  (cytosol)
   Genes: KR52_RS05610

10. L-Histidinal:NAD+ oxidoreductase, EC 1.1.1.23
   H2O + NAD + L-Histidinal → NADH + 2 H+ + L-Histidine  (cytosol)
   Genes: KR52_RS05610

11. Imidazole acetaldehyde:NAD+ oxidoreductase, EC 1.2.1.3
   H2O + NAD + Imidazole acetaldehyde → NADH + 2 H+ + 4-Imidazoleacetate  (cytosol)
   Genes: KR52_RS13165

Genes: KR52_RS03650, KR52_RS11145, KR52_RS08710, KR52_RS04270, KR52_RS05610, KR52_RS10900, KR52_RS06575, KR52_RS11720, KR52_RS06210, KR52_RS13165, KR52_RS01325

Subsystem: Histidine metabolism